Biosynthesis of secondary metabolites - Chryseobacterium gleum (part 1 of 2)
KEGG pathway cgle01110
Organism: Chryseobacterium gleum (Prokaryotes > Bacteria > Bacteroidota > Chryseobacterium)
Genes are placed on KEGG's reference pathway by orthology. The organism may not use every step.
Class: Pathway map

[Valine/isoleucine biosynthesis, pyruvate => valine / 2-oxobutanoate => isoleucine (module M00019, complete in this genome)]
1) Pyruvate <=> (S)-2-Acetolactate. (S)-2-Acetolactate + CO2 <=> 2 Pyruvate (R00226, EC 2.2.1.6). Catalysed by acetolactate synthase I/II/III large subunit: ilvB (NCTC11432_05101); acetolactate synthase I/III small subunit: ilvH (NCTC11432_05102).
2) (S)-2-Acetolactate <=> 3-Hydroxy-3-methyl-2-oxobutanoic acid (R05071, EC 1.1.1.86). Catalysed by ketol-acid reductoisomerase: ilvC (NCTC11432_05103).
3) 3-Hydroxy-3-methyl-2-oxobutanoic acid <=> (R)-2,3-Dihydroxy-3-methylbutanoate. (R)-2,3-Dihydroxy-3-methylbutanoate + NADP+ <=> 3-Hydroxy-3-methyl-2-oxobutanoic acid + NADPH + H+ (R04440, EC 1.1.1.86). Catalysed by ketol-acid reductoisomerase: ilvC.
Alternative to steps 2-3: (S)-2-Acetolactate => (R)-2,3-Dihydroxy-3-methylbutanoate. (R)-2,3-Dihydroxy-3-methylbutanoate + NADP+ <=> (S)-2-Acetolactate + NADPH + H+ (R04439, EC 1.1.1.86). Catalysed by ketol-acid reductoisomerase: ilvC.
4) (R)-2,3-Dihydroxy-3-methylbutanoate <=> 3-Methyl-2-oxobutanoic acid. (R)-2,3-Dihydroxy-3-methylbutanoate <=> 3-Methyl-2-oxobutanoic acid + H2O (R04441, EC 4.2.1.9). Catalysed by dihydroxy-acid dehydratase: ilvD (NCTC11432_05100).
5) 3-Methyl-2-oxobutanoic acid <=> L-Valine. L-Valine + 2-Oxoglutarate <=> 3-Methyl-2-oxobutanoic acid + L-Glutamate (R01214, EC 2.6.1.42). Catalysed by branched-chain amino acid aminotransferase: ilvK (NCTC11432_00293), ilvE (NCTC11432_05099).
6) New starting compound: 2-Oxobutanoate <=> (S)-2-Aceto-2-hydroxybutanoate. Pyruvate + 2-Oxobutanoate <=> (S)-2-Aceto-2-hydroxybutanoate + CO2 (R08648, EC 2.2.1.6). Catalysed by acetolactate synthase I/II/III large subunit: ilvB; acetolactate synthase I/III small subunit: ilvH.
7) (S)-2-Aceto-2-hydroxybutanoate <=> (R)-3-Hydroxy-3-methyl-2-oxopentanoate (R05069, EC 1.1.1.86). Catalysed by ketol-acid reductoisomerase: ilvC.
8) (R)-3-Hydroxy-3-methyl-2-oxopentanoate <=> (R)-2,3-Dihydroxy-3-methylpentanoate. (R)-2,3-Dihydroxy-3-methylpentanoate + NADP+ <=> (R)-3-Hydroxy-3-methyl-2-oxopentanoate + NADPH + H+ (R05068, EC 1.1.1.86). Catalysed by ketol-acid reductoisomerase: ilvC.
9) (R)-2,3-Dihydroxy-3-methylpentanoate <=> (S)-3-Methyl-2-oxopentanoic acid. (R)-2,3-Dihydroxy-3-methylpentanoate <=> (S)-3-Methyl-2-oxopentanoic acid + H2O (R05070, EC 4.2.1.9). Catalysed by dihydroxy-acid dehydratase: ilvD.
10) (S)-3-Methyl-2-oxopentanoic acid <=> L-Isoleucine. L-Isoleucine + 2-Oxoglutarate <=> (S)-3-Methyl-2-oxopentanoic acid + L-Glutamate (R02199, EC 2.6.1.42). Catalysed by branched-chain amino acid aminotransferase: ilvK, ilvE.

[Histidine biosynthesis, PRPP => histidine (module M00026, complete in this genome)]
1) 5-Phospho-alpha-D-ribose 1-diphosphate <=> 1-(5-Phospho-D-ribosyl)-ATP. 1-(5-Phospho-D-ribosyl)-ATP + Diphosphate <=> ATP + 5-Phospho-alpha-D-ribose 1-diphosphate (R01071, EC 2.4.2.17). Catalysed by ATP phosphoribosyltransferase: hisG (NCTC11432_00559).
2) 1-(5-Phospho-D-ribosyl)-ATP <=> Phosphoribosyl-AMP. 1-(5-Phospho-D-ribosyl)-ATP + H2O <=> Phosphoribosyl-AMP + Diphosphate (R04035, EC 3.6.1.31). Catalysed by phosphoribosyl-AMP cyclohydrolase / phosphoribosyl-ATP pyrophosphohydrolase: hisE (NCTC11432_00567).
3) Phosphoribosyl-AMP <=> 5-(5-Phospho-D-ribosylaminoformimino)-1-(5-phosphoribosyl)-imidazole-4-carboxamide. Phosphoribosyl-AMP + H2O <=> 5-(5-Phospho-D-ribosylaminoformimino)-1-(5-phosphoribosyl)-imidazole-4-carboxamide (R04037, EC 3.5.4.19). Catalysed by phosphoribosyl-AMP cyclohydrolase / phosphoribosyl-ATP pyrophosphohydrolase: hisE.
4) 5-(5-Phospho-D-ribosylaminoformimino)-1-(5-phosphoribosyl)-imidazole-4-carboxamide <=> N-(5'-Phospho-D-1'-ribulosylformimino)-5-amino-1-(5''-phospho-D-ribosyl)-4-imidazolecarboxamide (R04640, EC 5.3.1.16). Catalysed by phosphoribosylformimino-5-aminoimidazole carboxamide ribotide isomerase: hisA (NCTC11432_00565).
5) N-(5'-Phospho-D-1'-ribulosylformimino)-5-amino-1-(5''-phospho-D-ribosyl)-4-imidazolecarboxamide <=> D-erythro-1-(Imidazol-4-yl)glycerol 3-phosphate. N-(5'-Phospho-D-1'-ribulosylformimino)-5-amino-1-(5''-phospho-D-ribosyl)-4-imidazolecarboxamide + L-Glutamine <=> D-erythro-1-(Imidazol-4-yl)glycerol 3-phosphate + 1-(5'-Phosphoribosyl)-5-amino-4-imidazolecarboxamide + L-Glutamate (R04558, EC 4.3.2.10). Catalysed by imidazole glycerol-phosphate synthase subunit HisF: hisF_1 (NCTC11432_00566), hisF_2 (NCTC11432_02313); imidazole glycerol-phosphate synthase subunit HisH: hisH (NCTC11432_00564), hisH1 (NCTC11432_02314).
6) D-erythro-1-(Imidazol-4-yl)glycerol 3-phosphate <=> 3-(Imidazol-4-yl)-2-oxopropyl phosphate. D-erythro-1-(Imidazol-4-yl)glycerol 3-phosphate <=> 3-(Imidazol-4-yl)-2-oxopropyl phosphate + H2O (R03457, EC 4.2.1.19). Catalysed by imidazoleglycerol-phosphate dehydratase / histidinol-phosphatase: hisB (NCTC11432_00563).
7) 3-(Imidazol-4-yl)-2-oxopropyl phosphate <=> L-Histidinol phosphate. L-Histidinol phosphate + 2-Oxoglutarate <=> 3-(Imidazol-4-yl)-2-oxopropyl phosphate + L-Glutamate (R03243, EC 2.6.1.9). Catalysed by histidinol-phosphate aminotransferase: hisC_1 (NCTC11432_00561).
8) L-Histidinol phosphate <=> L-Histidinol. L-Histidinol phosphate + H2O <=> L-Histidinol + Orthophosphate (R03013, EC 3.1.3.15). Catalysed by imidazoleglycerol-phosphate dehydratase / histidinol-phosphatase: hisB.
9) L-Histidinol <=> L-Histidinal. L-Histidinol + NAD+ <=> L-Histidinal + NADH + H+ (R03012, EC 1.1.1.23). Catalysed by histidinol dehydrogenase: hisD (NCTC11432_00560).
10) L-Histidinal <=> L-Histidine. L-Histidinal + H2O + NAD+ <=> L-Histidine + NADH + H+ (R01163, EC 1.1.1.23). Catalysed by histidinol dehydrogenase: hisD.

[Heme biosynthesis, plants and bacteria, glutamate => heme (module M00121, complete in this genome)]
1) L-Glutamate <=> L-Glutamyl-tRNA(Glu). tRNA(Glu) + L-Glutamate + ATP <=> L-Glutamyl-tRNA(Glu) + Diphosphate + AMP (R05578, EC 6.1.1.17, 6.1.1.24). Catalysed by glutamyl-tRNA synthetase: gltX (NCTC11432_02869).
2) L-Glutamyl-tRNA(Glu) <=> (S)-4-Amino-5-oxopentanoate. L-Glutamyl-tRNA(Glu) + NADPH + H+ <=> (S)-4-Amino-5-oxopentanoate + tRNA(Glu) + NADP+ (R04109, EC 1.2.1.70). Catalysed by glutamyl-tRNA reductase: hemA (NCTC11432_03497).
3) (S)-4-Amino-5-oxopentanoate <=> 5-Aminolevulinate. 5-Aminolevulinate <=> (S)-4-Amino-5-oxopentanoate (R02272, EC 5.4.3.8). Catalysed by glutamate-1-semialdehyde 2,1-aminomutase: hemL (NCTC11432_02052).
4) 5-Aminolevulinate <=> Porphobilinogen. 2 5-Aminolevulinate <=> Porphobilinogen + 2 H2O (R00036, EC 4.2.1.24). Catalysed by porphobilinogen synthase: hemB (NCTC11432_02280).
5) Porphobilinogen <=> Hydroxymethylbilane. 4 Porphobilinogen + H2O <=> Hydroxymethylbilane + 4 Ammonia (R00084, EC 2.5.1.61). Catalysed by hydroxymethylbilane synthase: hemC (NCTC11432_03496).
6) Hydroxymethylbilane <=> Uroporphyrinogen III. Hydroxymethylbilane <=> Uroporphyrinogen III + H2O (R03165, EC 4.2.1.75). Catalysed by uroporphyrinogen-III synthase: NCTC11432_03495, NCTC11432_03580.
7) Uroporphyrinogen III <=> Coproporphyrinogen III. Uroporphyrinogen III <=> Coproporphyrinogen III + 4 CO2 (R03197, EC 4.1.1.37). Catalysed by uroporphyrinogen decarboxylase: hemE (NCTC11432_03494).
8) Coproporphyrinogen III <=> Protoporphyrinogen IX. Coproporphyrinogen III + 2 S-Adenosyl-L-methionine <=> Protoporphyrinogen IX + 2 CO2 + 2 L-Methionine + 2 5'-Deoxyadenosine (R06895, EC 1.3.98.3). Catalysed by oxygen-independent coproporphyrinogen III oxidase: hemN_1 (NCTC11432_00060).
9) Protoporphyrinogen IX => Protoporphyrin. Protoporphyrinogen IX + 3 Acceptor <=> Protoporphyrin + 3 Reduced acceptor (R12605, EC 1.3.99.-). Catalysed by protoporphyrinogen IX oxidase: NCTC11432_05230.
10) Protoporphyrin <=> Heme. Protoporphyrin + Fe2+ <=> Heme + 2 H+ (R00310, EC 4.98.1.1). Catalysed by protoporphyrin/coproporphyrin ferrochelatase: hemH (NCTC11432_02514).

[Tryptophan biosynthesis, chorismate => tryptophan (module M00023, complete in this genome)]
1) Chorismate <=> Anthranilate. Chorismate + Ammonia <=> Anthranilate + Pyruvate + H2O (R00985, EC 4.1.3.27). Catalysed by anthranilate synthase component I: trpE (NCTC11432_05266); anthranilate synthase component II: pabA (NCTC11432_05265). Alternatively: Chorismate + L-Glutamine <=> Anthranilate + Pyruvate + L-Glutamate (R00986, EC 4.1.3.27). Catalysed by anthranilate synthase component I: trpE; anthranilate synthase component II: pabA.
2) Anthranilate <=> N-(5-Phospho-D-ribosyl)anthranilate. N-(5-Phospho-D-ribosyl)anthranilate + Diphosphate <=> Anthranilate + 5-Phospho-alpha-D-ribose 1-diphosphate (R01073, EC 2.4.2.18). Catalysed by anthranilate phosphoribosyltransferase: trpD2 (NCTC11432_05264).
3) N-(5-Phospho-D-ribosyl)anthranilate <=> 1-(2-Carboxyphenylamino)-1-deoxy-D-ribulose 5-phosphate (R03509, EC 5.3.1.24). Catalysed by phosphoribosylanthranilate isomerase: trpF (NCTC11432_05262).
4) 1-(2-Carboxyphenylamino)-1-deoxy-D-ribulose 5-phosphate <=> Indoleglycerol phosphate. 1-(2-Carboxyphenylamino)-1-deoxy-D-ribulose 5-phosphate <=> Indoleglycerol phosphate + CO2 + H2O (R03508, EC 4.1.1.48). Catalysed by indole-3-glycerol phosphate synthase: trpC (NCTC11432_05263).
5) Indoleglycerol phosphate <=> L-Tryptophan. L-Serine + Indoleglycerol phosphate <=> L-Tryptophan + D-Glyceraldehyde 3-phosphate + H2O (R02722, EC 4.2.1.20). Catalysed by tryptophan synthase alpha chain: trpA (NCTC11432_05258); tryptophan synthase beta chain: trpB (NCTC11432_05259).

[Glyoxylate cycle (module M00012, complete in this genome)]
1) Acetyl-CoA + Oxaloacetate <=> Citrate. Citrate + CoA <=> Acetyl-CoA + H2O + Oxaloacetate (R00351, EC 2.3.3.1). Catalysed by citrate synthase: gltA2 (NCTC11432_03819).
2) Citrate <=> cis-Aconitate. Citrate <=> cis-Aconitate + H2O (R01325, EC 4.2.1.3). Catalysed by aconitate hydratase 2 / 2-methylisocitrate dehydratase: acnB (NCTC11432_03017); aconitate hydratase A / 2-methylisocitrate dehydratase: acn (NCTC11432_03018).
3) cis-Aconitate <=> Isocitrate. Isocitrate <=> cis-Aconitate + H2O (R01900, EC 4.2.1.3). Catalysed by aconitate hydratase 2 / 2-methylisocitrate dehydratase: acnB; aconitate hydratase A / 2-methylisocitrate dehydratase: acn.
4) Isocitrate <=> Glyoxylate. Isocitrate <=> Succinate + Glyoxylate (R00479, EC 4.1.3.1). Catalysed by isocitrate/methylisocitrate lyase: aceA_1 (NCTC11432_01334), aceA_2 (NCTC11432_02452).
5) Acetyl-CoA + Glyoxylate <=> (S)-Malate. (S)-Malate + CoA <=> Acetyl-CoA + H2O + Glyoxylate (R00472, EC 2.3.3.9). Catalysed by malate synthase: aceB_1 (NCTC11432_01335), aceB_2 (NCTC11432_02453).
6) (S)-Malate <=> Oxaloacetate. (S)-Malate + NAD+ <=> Oxaloacetate + NADH + H+ (R00342, EC 1.1.1.37). Catalysed by malate dehydrogenase: mdh (NCTC11432_02105).

[Threonine biosynthesis, aspartate => homoserine => threonine (module M00018, complete in this genome)]
1) L-Aspartate <=> 4-Phospho-L-aspartate. ATP + L-Aspartate <=> ADP + 4-Phospho-L-aspartate (R00480, EC 2.7.2.4). Catalysed by aspartate kinase: lysC_1 (NCTC11432_00541), lysC_2 (NCTC11432_02008); bifunctional aspartokinase / homoserine dehydrogenase 1: thrA_1 (NCTC11432_02534), thrA_2 (NCTC11432_03865).
2) 4-Phospho-L-aspartate <=> L-Aspartate 4-semialdehyde. L-Aspartate 4-semialdehyde + Orthophosphate + NADP+ <=> 4-Phospho-L-aspartate + NADPH + H+ (R02291, EC 1.2.1.11). Catalysed by aspartate-semialdehyde dehydrogenase: asd (NCTC11432_03618).
3) L-Aspartate 4-semialdehyde <=> L-Homoserine. L-Homoserine + NAD+ <=> L-Aspartate 4-semialdehyde + NADH + H+ (R01773, EC 1.1.1.3). Catalysed by bifunctional aspartokinase / homoserine dehydrogenase 1: thrA_1, thrA_2. Alternatively: L-Homoserine + NADP+ <=> L-Aspartate 4-semialdehyde + NADPH + H+ (R01775, EC 1.1.1.3). Catalysed by bifunctional aspartokinase / homoserine dehydrogenase 1: thrA_1, thrA_2.
4) L-Homoserine <=> O-Phospho-L-homoserine. ATP + L-Homoserine <=> ADP + O-Phospho-L-homoserine (R01771, EC 2.7.1.39). Catalysed by homoserine kinase: thrB (NCTC11432_02535).
5) O-Phospho-L-homoserine <=> L-Threonine. O-Phospho-L-homoserine + H2O <=> L-Threonine + Orthophosphate (R01466, EC 4.2.3.1). Catalysed by threonine synthase: thrC (NCTC11432_02536).

[Lycopene biosynthesis, geranylgeranyl-PP => lycopene (module M00097, complete in this genome)]
1) Geranylgeranyl diphosphate <=> Prephytoene diphosphate. 2 Geranylgeranyl diphosphate <=> Diphosphate + Prephytoene diphosphate (R02065, EC 2.5.1.32). Catalysed by 15-cis-phytoene synthase: crtM (NCTC11432_00174).
2) Prephytoene diphosphate <=> 15-cis-Phytoene. Prephytoene diphosphate <=> Diphosphate + 15-cis-Phytoene (R04218, EC 2.5.1.32). Catalysed by 15-cis-phytoene synthase: crtM.
3) 15-cis-Phytoene <=> 15,9'-dicis-Phytofluene. Reaction R09653. No gene is listed for this step.
4) 15,9'-dicis-Phytofluene <=> 9,15,9'-tricis-zeta-Carotene. Reaction R09654. No gene is listed for this step.
5) 9,15,9'-tricis-zeta-Carotene <=> 9,9'-dicis-zeta-Carotene. Reaction R09655. No gene is listed for this step.
6) 9,9'-dicis-zeta-Carotene <=> 7,9,9'-tricis-Neurosporene. Reaction R09656. No gene is listed for this step.
7) 7,9,9'-tricis-Neurosporene <=> 7,9,7',9'-tetracis-Lycopene. Reaction R09658. No gene is listed for this step.
8) 7,9,7',9'-tetracis-Lycopene <=> Lycopene. Reaction R07512. No gene is listed for this step.
9) From the product of step 2: 15-cis-Phytoene <=> all-trans-Phytofluene. 15-cis-Phytoene + Acceptor <=> all-trans-Phytofluene + Reduced acceptor (R09692, EC 1.3.99.28, 1.3.99.29, 1.3.99.31). Catalysed by phytoene desaturase: crtN (NCTC11432_00173).
10) all-trans-Phytofluene <=> all-trans-zeta-Carotene. all-trans-Phytofluene + Acceptor <=> all-trans-zeta-Carotene + Reduced acceptor (R04787, EC 1.3.99.28, 1.3.99.29, 1.3.99.31). Catalysed by phytoene desaturase: crtN.
11) all-trans-zeta-Carotene <=> all-trans-Neurosporene. all-trans-zeta-Carotene + Reduced acceptor + Oxygen <=> all-trans-Neurosporene + 2 H2O + Acceptor (R04798, EC 1.3.99.26, 1.3.99.28, 1.3.99.31). Catalysed by phytoene desaturase: crtN.
12) all-trans-Neurosporene <=> Lycopene. all-trans-Neurosporene + Reduced acceptor + Oxygen <=> Lycopene + Acceptor + 2 H2O (R04800, EC 1.3.99.26, 1.3.99.31). Catalysed by phytoene desaturase: crtN.

[Pantothenate biosynthesis, valine/L-aspartate => pantothenate (module M00119, complete in this genome)]
1) L-Valine <=> 3-Methyl-2-oxobutanoic acid. Reaction R01214 (ilvK, ilvE), as in step 5 of module M00019.
2) 3-Methyl-2-oxobutanoic acid <=> 2-Dehydropantoate. 5,10-Methylenetetrahydrofolate + 3-Methyl-2-oxobutanoic acid + H2O <=> Tetrahydrofolate + 2-Dehydropantoate (R01226, EC 2.1.2.11). Catalysed by 3-methyl-2-oxobutanoate hydroxymethyltransferase: panB (NCTC11432_03037).
3) 2-Dehydropantoate <=> (R)-Pantoate. (R)-Pantoate + NADP+ <=> 2-Dehydropantoate + NADPH + H+ (R02472, EC 1.1.1.169). Catalysed by 2-dehydropantoate 2-reductase: NCTC11432_00203.
4) New starting compound: L-Aspartate <=> beta-Alanine. L-Aspartate <=> beta-Alanine + CO2 (R00489, EC 4.1.1.11). Catalysed by aspartate 1-decarboxylase: panD (NCTC11432_02405).
5) (R)-Pantoate + beta-Alanine <=> Pantothenate. ATP + (R)-Pantoate + beta-Alanine <=> AMP + Diphosphate + Pantothenate (R02473, EC 6.3.2.1). Catalysed by pantoate--beta-alanine ligase: panC (NCTC11432_04243).

[Leucine biosynthesis, 2-oxoisovalerate => 2-oxoisocaproate (module M00432, complete in this genome)]
1) 3-Methyl-2-oxobutanoic acid + Acetyl-CoA <=> alpha-Isopropylmalate. alpha-Isopropylmalate + CoA <=> Acetyl-CoA + 3-Methyl-2-oxobutanoic acid + H2O (R01213, EC 2.3.3.13). Catalysed by 2-isopropylmalate synthase: leuA_2 (NCTC11432_00584).
2) alpha-Isopropylmalate <=> (2R,3S)-3-Isopropylmalate. alpha-Isopropylmalate <=> 2-Isopropylmaleate + H2O (R03968, EC 4.2.1.33). Catalysed by 3-isopropylmalate/(R)-2-methylmalate dehydratase large subunit: leuC (NCTC11432_00585); 3-isopropylmalate/(R)-2-methylmalate dehydratase small subunit: leuD (NCTC11432_00586). Then: (2R,3S)-3-Isopropylmalate <=> 2-Isopropylmaleate + H2O (R04001, EC 4.2.1.33). Catalysed by 3-isopropylmalate/(R)-2-methylmalate dehydratase large subunit: leuC; 3-isopropylmalate/(R)-2-methylmalate dehydratase small subunit: leuD.
3) (2R,3S)-3-Isopropylmalate => 4-Methyl-2-oxopentanoate. (2R,3S)-3-Isopropylmalate + NAD+ <=> (2S)-2-Isopropyl-3-oxosuccinate + NADH + H+ (R04426, EC 1.1.1.85). Catalysed by 3-isopropylmalate dehydrogenase: leuB (NCTC11432_00587). Then: 4-Methyl-2-oxopentanoate + CO2 <=> (2S)-2-Isopropyl-3-oxosuccinate (R01652). Non-enzymatic.

[dTDP-L-Rha biosynthesis, Glc-1P => dTDP-L-Rha (module M00793, complete in this genome)]
1) D-Glucose 1-phosphate <=> dTDP-glucose. dTTP + D-Glucose 1-phosphate <=> Diphosphate + dTDP-glucose (R02328, EC 2.7.7.24). Catalysed by glucose-1-phosphate thymidylyltransferase: rmlA (NCTC11432_03680), gtaB (NCTC11432_03909).
2) dTDP-glucose <=> dTDP-4-oxo-6-deoxy-D-glucose. dTDP-glucose <=> dTDP-4-oxo-6-deoxy-D-glucose + H2O (R06513, EC 4.2.1.46). Catalysed by dTDP-glucose 4,6-dehydratase: rfbB (NCTC11432_03682).
3) dTDP-4-oxo-6-deoxy-D-glucose <=> dTDP-4-dehydro-beta-L-rhamnose (R06514, EC 5.1.3.13). Catalysed by dTDP-4-dehydrorhamnose 3,5-epimerase: rfbC (NCTC11432_02302).
4) dTDP-4-dehydro-beta-L-rhamnose <=> dTDP-L-rhamnose. dTDP-L-rhamnose + NADP+ <=> dTDP-4-dehydro-beta-L-rhamnose + NADPH + H+ (R02777, EC 1.1.1.133). Catalysed by dTDP-4-dehydrorhamnose reductase: rmlD (NCTC11432_02935).

[C10-C20 isoprenoid biosynthesis, bacteria (module M00364, complete in this genome)]
1) Dimethylallyl diphosphate + Isopentenyl diphosphate <=> Geranyl diphosphate. Dimethylallyl diphosphate + Isopentenyl diphosphate <=> Diphosphate + Geranyl diphosphate (R01658, EC 2.5.1.1). Catalysed by geranylgeranyl diphosphate synthase, type II: NCTC11432_04723.
2) Geranyl diphosphate + Isopentenyl diphosphate <=> trans,trans-Farnesyl diphosphate. Geranyl diphosphate + Isopentenyl diphosphate <=> Diphosphate + trans,trans-Farnesyl diphosphate (R02003, EC 2.5.1.10). Catalysed by geranylgeranyl diphosphate synthase, type II: NCTC11432_04723.
3) trans,trans-Farnesyl diphosphate + Isopentenyl diphosphate <=> Geranylgeranyl diphosphate. trans,trans-Farnesyl diphosphate + Isopentenyl diphosphate <=> Diphosphate + Geranylgeranyl diphosphate (R02061, EC 2.5.1.29). Catalysed by geranylgeranyl diphosphate synthase, type II: NCTC11432_04723.

[Cysteine biosynthesis, serine => cysteine (module M00021, complete in this genome)]
1) L-Serine <=> O-Acetyl-L-serine. L-Serine + Acetyl-CoA <=> O-Acetyl-L-serine + CoA (R00586, EC 2.3.1.30). Catalysed by serine O-acetyltransferase: cysE_1 (NCTC11432_00797), cysE_2 (NCTC11432_03650).
2) O-Acetyl-L-serine + Hydrogen sulfide <=> L-Cysteine. O-Acetyl-L-serine + Hydrogen sulfide <=> L-Cysteine + Acetate (R00897, EC 2.5.1.47). Catalysed by cysteine synthase: cysK (NCTC11432_00798).

[Riboflavin biosynthesis, plants and bacteria, GTP => riboflavin/FMN/FAD (module M00125, partly present)]
1) GTP <=> 2,5-Diamino-6-(5-phospho-D-ribosylamino)pyrimidin-4(3H)-one. GTP + 4 H2O <=> Formate + 2,5-Diamino-6-(5-phospho-D-ribosylamino)pyrimidin-4(3H)-one + 2 Orthophosphate (R00425, EC 3.5.4.25). Catalysed by GTP cyclohydrolase II: ribBA_1 (NCTC11432_00179), ribA (NCTC11432_03903); 3,4-dihydroxy 2-butanone 4-phosphate synthase / GTP cyclohydrolase II: ribBA_2 (NCTC11432_02506).
2) 2,5-Diamino-6-(5-phospho-D-ribosylamino)pyrimidin-4(3H)-one <=> 5-Amino-6-(5'-phosphoribosylamino)uracil. 2,5-Diamino-6-(5-phospho-D-ribosylamino)pyrimidin-4(3H)-one + H2O <=> 5-Amino-6-(5'-phosphoribosylamino)uracil + Ammonia (R03459, EC 3.5.4.26). Catalysed by diaminohydroxyphosphoribosylaminopyrimidine deaminase / 5-amino-6-(5-phosphoribosylamino)uracil reductase: ribD_2 (NCTC11432_04081).
3) 5-Amino-6-(5'-phosphoribosylamino)uracil <=> 5-Amino-6-(5'-phospho-D-ribitylamino)uracil. 5-Amino-6-(5'-phospho-D-ribitylamino)uracil + NADP+ <=> 5-Amino-6-(5'-phosphoribosylamino)uracil + NADPH + H+ (R03458, EC 1.1.1.193). Catalysed by diaminohydroxyphosphoribosylaminopyrimidine deaminase / 5-amino-6-(5-phosphoribosylamino)uracil reductase: ribD_2.
4) 5-Amino-6-(5'-phospho-D-ribitylamino)uracil <=> 5-Amino-6-(1-D-ribitylamino)uracil. Reaction R07280. No gene is listed for this step.
5) New starting compound: D-Ribulose 5-phosphate <=> L-3,4-Dihydroxybutan-2-one 4-phosphate. D-Ribulose 5-phosphate <=> L-3,4-Dihydroxybutan-2-one 4-phosphate + Formate (R07281, EC 4.1.99.12). Catalysed by 3,4-dihydroxy 2-butanone 4-phosphate synthase: ribB (NCTC11432_02681); 3,4-dihydroxy 2-butanone 4-phosphate synthase / GTP cyclohydrolase II: ribBA_2.
6) 5-Amino-6-(1-D-ribitylamino)uracil + L-3,4-Dihydroxybutan-2-one 4-phosphate <=> 6,7-Dimethyl-8-(D-ribityl)lumazine. 5-Amino-6-(1-D-ribitylamino)uracil + L-3,4-Dihydroxybutan-2-one 4-phosphate <=> 6,7-Dimethyl-8-(D-ribityl)lumazine + 2 H2O + Orthophosphate (R04457, EC 2.5.1.78). Catalysed by 6,7-dimethyl-8-ribityllumazine synthase: ribH (NCTC11432_03470).
7) 6,7-Dimethyl-8-(D-ribityl)lumazine <=> Riboflavin. 2 6,7-Dimethyl-8-(D-ribityl)lumazine <=> Riboflavin + 5-Amino-6-(1-D-ribitylamino)uracil (R00066, EC 2.5.1.9). Catalysed by riboflavin synthase: ribE (NCTC11432_02848).
8) Riboflavin <=> FMN. ATP + Riboflavin <=> ADP + FMN (R00549, EC 2.7.1.26). Catalysed by riboflavin kinase / FMN adenylyltransferase: ribF (NCTC11432_00883).
9) FMN <=> FAD. ATP + FMN <=> Diphosphate + FAD (R00161, EC 2.7.7.2). Catalysed by riboflavin kinase / FMN adenylyltransferase: ribF.

[Menaquinone biosynthesis, chorismate (+ polyprenyl-PP) => menaquinol (module M00116, partly present)]
1) Chorismate <=> Isochorismate (R01717, EC 5.4.4.2). Catalysed by isochorismate synthase: menF (NCTC11432_01978).
2) Isochorismate <=> 2-Succinyl-5-enolpyruvyl-6-hydroxy-3-cyclohexene-1-carboxylate. Isochorismate + 2-Oxoglutarate <=> 2-Succinyl-5-enolpyruvyl-6-hydroxy-3-cyclohexene-1-carboxylate + CO2 (R08165, EC 2.2.1.9). Catalysed by 2-succinyl-5-enolpyruvyl-6-hydroxy-3-cyclohexene-1-carboxylate synthase: menD (NCTC11432_03158).
3) 2-Succinyl-5-enolpyruvyl-6-hydroxy-3-cyclohexene-1-carboxylate <=> (1R,6R)-6-Hydroxy-2-succinylcyclohexa-2,4-diene-1-carboxylate. Reaction R08166. No gene is listed for this step.
4) (1R,6R)-6-Hydroxy-2-succinylcyclohexa-2,4-diene-1-carboxylate <=> 2-Succinylbenzoate. 2-Succinylbenzoate + H2O <=> (1R,6R)-6-Hydroxy-2-succinylcyclohexa-2,4-diene-1-carboxylate (R04031, EC 4.2.1.113). Catalysed by o-succinylbenzoate synthase: ykfB (NCTC11432_02006).
5) 2-Succinylbenzoate <=> 2-Succinylbenzoyl-CoA. ATP + 2-Succinylbenzoate + CoA <=> AMP + Diphosphate + 2-Succinylbenzoyl-CoA (R04030, EC 6.2.1.26). Catalysed by o-succinylbenzoate---CoA ligase: menE (NCTC11432_02602).
6) 2-Succinylbenzoyl-CoA <=> 1,4-Dihydroxy-2-naphthoyl-CoA. 2-Succinylbenzoyl-CoA <=> 1,4-Dihydroxy-2-naphthoyl-CoA + H2O (R07263, EC 4.1.3.36). Catalysed by naphthoate synthase: menB (NCTC11432_00905).
7) 1,4-Dihydroxy-2-naphthoyl-CoA <=> 1,4-Dihydroxy-2-naphthoate. 1,4-Dihydroxy-2-naphthoyl-CoA + H2O <=> 1,4-Dihydroxy-2-naphthoate + CoA (R07262, EC 3.1.2.28). Catalysed by 1,4-dihydroxy-2-naphthoyl-CoA hydrolase: ydiI (NCTC11432_01977).
8) 1,4-Dihydroxy-2-naphthoate + all-trans-Polyprenyl diphosphate <=> Demethylmenaquinol. all-trans-Polyprenyl diphosphate + 1,4-Dihydroxy-2-naphthoate <=> Demethylmenaquinol + Diphosphate + CO2 (R10757, EC 2.5.1.74). Catalysed by 1,4-dihydroxy-2-naphthoate polyprenyltransferase: menA (NCTC11432_00904).
9) Demethylmenaquinol <=> Menaquinol. Demethylmenaquinol + S-Adenosyl-L-methionine <=> Menaquinol + S-Adenosyl-L-homocysteine (R09736, EC 2.1.1.163). Catalysed by demethylmenaquinone methyltransferase / 2-methoxy-6-polyprenyl-1,4-benzoquinol methylase: ubiE (NCTC11432_05292).

[Lysine biosynthesis, DAP aminotransferase pathway, aspartate => lysine (module M00527, partly present)]
1) L-Aspartate <=> 4-Phospho-L-aspartate. Reaction R00480 (lysC_1, lysC_2, thrA_1, thrA_2), as in step 1 of module M00018.
2) 4-Phospho-L-aspartate <=> L-Aspartate 4-semialdehyde. Reaction R02291 (asd), as in step 2 of module M00018.
3) L-Aspartate 4-semialdehyde <=> (2S,4S)-4-Hydroxy-2,3,4,5-tetrahydrodipicolinate. L-Aspartate 4-semialdehyde + Pyruvate <=> (2S,4S)-4-Hydroxy-2,3,4,5-tetrahydrodipicolinate + H2O (R10147, EC 4.3.3.7). Catalysed by 4-hydroxy-tetrahydrodipicolinate synthase: dapA_1 (NCTC11432_00637), dapA_3 (NCTC11432_04216).
4) (2S,4S)-4-Hydroxy-2,3,4,5-tetrahydrodipicolinate <=> 2,3,4,5-Tetrahydrodipicolinate. 2,3,4,5-Tetrahydrodipicolinate + NAD+ + H2O <=> (2S,4S)-4-Hydroxy-2,3,4,5-tetrahydrodipicolinate + NADH + H+ (R04198, EC 1.17.1.8). Catalysed by 4-hydroxy-tetrahydrodipicolinate reductase: dapB (NCTC11432_04742). Alternatively: 2,3,4,5-Tetrahydrodipicolinate + NADP+ + H2O <=> (2S,4S)-4-Hydroxy-2,3,4,5-tetrahydrodipicolinate + NADPH + H+ (R04199, EC 1.17.1.8). Catalysed by 4-hydroxy-tetrahydrodipicolinate reductase: dapB.
5) 2,3,4,5-Tetrahydrodipicolinate <=> LL-2,6-Diaminoheptanedioate. Reaction R07613. No gene is listed for this step.
6) LL-2,6-Diaminoheptanedioate <=> meso-2,6-Diaminoheptanedioate (R02735, EC 5.1.1.7). Catalysed by diaminopimelate epimerase: dapF (NCTC11432_00055).
7) meso-2,6-Diaminoheptanedioate <=> L-Lysine. meso-2,6-Diaminoheptanedioate <=> L-Lysine + CO2 (R00451, EC 4.1.1.20). Catalysed by diaminopimelate decarboxylase: lysA (NCTC11432_03121).

[Shikimate pathway, phosphoenolpyruvate + erythrose-4P => chorismate (module M00022, partly present)]
1) Phosphoenolpyruvate + D-Erythrose 4-phosphate <=> 2-Dehydro-3-deoxy-D-arabino-heptonate 7-phosphate. Reaction R01826. No gene is listed for this step.
2) 2-Dehydro-3-deoxy-D-arabino-heptonate 7-phosphate <=> 3-Dehydroquinate. 2-Dehydro-3-deoxy-D-arabino-heptonate 7-phosphate <=> 3-Dehydroquinate + Orthophosphate (R03083, EC 4.2.3.4). Catalysed by 3-dehydroquinate synthase: aroB (NCTC11432_00608).
3) 3-Dehydroquinate <=> 3-Dehydroshikimate. 3-Dehydroquinate <=> 3-Dehydroshikimate + H2O (R03084, EC 4.2.1.10). Catalysed by 3-dehydroquinate dehydratase II: aroQ (NCTC11432_03697).
4) 3-Dehydroshikimate <=> Shikimate. Reaction R02413. No gene is listed for this step.
5) Shikimate <=> Shikimate 3-phosphate. ATP + Shikimate <=> ADP + Shikimate 3-phosphate (R02412, EC 2.7.1.71). Catalysed by shikimate kinase: aroK (NCTC11432_04239).
6) Shikimate 3-phosphate <=> 5-O-(1-Carboxyvinyl)-3-phosphoshikimate. Phosphoenolpyruvate + Shikimate 3-phosphate <=> Orthophosphate + 5-O-(1-Carboxyvinyl)-3-phosphoshikimate (R03460, EC 2.5.1.19). Catalysed by 3-phosphoshikimate 1-carboxyvinyltransferase: aroA_2 (NCTC11432_02911).
7) 5-O-(1-Carboxyvinyl)-3-phosphoshikimate <=> Chorismate. 5-O-(1-Carboxyvinyl)-3-phosphoshikimate <=> Chorismate + Orthophosphate (R01714, EC 4.2.3.5). Catalysed by chorismate synthase: aroC (NCTC11432_02546).

[C5 isoprenoid biosynthesis, mevalonate pathway (module M00095, partly present)]
1) Acetyl-CoA <=> Acetoacetyl-CoA. 2 Acetyl-CoA <=> CoA + Acetoacetyl-CoA (R00238, EC 2.3.1.16, 2.3.1.9). Catalysed by acetyl-CoA C-acetyltransferase: thlA_1 (NCTC11432_00391), thlA_2 (NCTC11432_00932), fadI (NCTC11432_03557); acetyl-CoA acyltransferase: fadA (NCTC11432_00427).
2) Acetoacetyl-CoA + Acetyl-CoA <=> (S)-3-Hydroxy-3-methylglutaryl-CoA. (S)-3-Hydroxy-3-methylglutaryl-CoA + CoA <=> Acetyl-CoA + H2O + Acetoacetyl-CoA (R01978, EC 2.3.3.10). Catalysed by hydroxymethylglutaryl-CoA synthase: pksG (NCTC11432_02037).
3) (S)-3-Hydroxy-3-methylglutaryl-CoA <=> (R)-Mevalonate. Reaction R02082. No gene is listed for this step.
4) (R)-Mevalonate <=> (R)-5-Phosphomevalonate. ATP + (R)-Mevalonate <=> ADP + (R)-5-Phosphomevalonate (R02245, EC 2.7.1.36). Catalysed by mevalonate kinase: NCTC11432_00930.
5) (R)-5-Phosphomevalonate <=> (R)-5-Diphosphomevalonate. Reaction R03245. No gene is listed for this step.
6) (R)-5-Diphosphomevalonate <=> Isopentenyl diphosphate. ATP + (R)-5-Diphosphomevalonate <=> ADP + Orthophosphate + Isopentenyl diphosphate + CO2 (R01121, EC 4.1.1.33). Catalysed by diphosphomevalonate decarboxylase: NCTC11432_01950.
7) Isopentenyl diphosphate <=> Dimethylallyl diphosphate (R01123, EC 5.3.3.2). Catalysed by isopentenyl-diphosphate Delta-isomerase: idi (NCTC11432_05307).

[Trehalose biosynthesis, D-glucose-1P => trehalose (module M00565, partly present)]
1) D-Glucose 1-phosphate <=> ADP-glucose. ATP + D-Glucose 1-phosphate <=> Diphosphate + ADP-glucose (R00948, EC 2.7.7.27). Catalysed by glucose-1-phosphate adenylyltransferase: glgC (NCTC11432_00987).
2) ADP-glucose <=> Amylose. ADP-glucose + Amylose <=> ADP + Amylose (R02421, EC 2.4.1.21). Catalysed by starch synthase: glgA_1 (NCTC11432_00989), glgA1 (NCTC11432_04244).
3) Amylose <=> Starch (R02110, EC 2.4.1.18). Catalysed by 1,4-alpha-glucan branching enzyme: glgB (NCTC11432_00990).
4) Starch <=> Maltodextrin. Starch + n H2O <=> (n+1) Maltodextrin (R11261, EC 3.2.1.68). Catalysed by isoamylase: treZ (NCTC11432_03092).
5) Maltodextrin <=> 1-alpha-D-[(1->4)-alpha-D-Glucosyl](n-1)-alpha-D-glucopyranoside. Reaction R01824. No gene is listed for this step.
6) 1-alpha-D-[(1->4)-alpha-D-Glucosyl](n-1)-alpha-D-glucopyranoside <=> alpha,alpha-Trehalose. Reaction R11256. No gene is listed for this step.

[Ornithine-ammonia cycle (module M00978, partly present)]
1) Ammonia <=> L-Glutamine. ATP + L-Glutamate + Ammonia <=> ADP + Orthophosphate + L-Glutamine (R00253, EC 6.3.1.2). Catalysed by glutamine synthetase: glnA (NCTC11432_03510).
2) L-Glutamine <=> Carbamoyl phosphate. 2 ATP + L-Glutamine + HCO3- + H2O <=> 2 ADP + Orthophosphate + L-Glutamate + Carbamoyl phosphate (R00575, EC 6.3.5.5). Catalysed by carbamoyl-phosphate synthase large subunit: carB (NCTC11432_00099); carbamoyl-phosphate synthase small subunit: carA (NCTC11432_00098).
3) Carbamoyl phosphate <=> L-Citrulline. Reaction R01398. No gene is listed for this step.
4) L-Citrulline <=> N-(L-Arginino)succinate. ATP + L-Citrulline + L-Aspartate <=> AMP + Diphosphate + N-(L-Arginino)succinate (R01954, EC 6.3.4.5). Catalysed by argininosuccinate synthase: argG (NCTC11432_00088).
5) N-(L-Arginino)succinate <=> L-Arginine. N-(L-Arginino)succinate <=> Fumarate + L-Arginine (R01086, EC 4.3.2.1). Catalysed by argininosuccinate lyase: argH (NCTC11432_00094).
6) L-Arginine <=> CO2 + Ammonia. Reaction R13308. No gene is listed for this step.

[Phenylalanine biosynthesis, chorismate => phenylpyruvate => phenylalanine (module M00024, partly present)]
1) Chorismate <=> Prephenate (R01715, EC 5.4.99.5). Catalysed by chorismate mutase: aroA_1 (NCTC11432_00280).
2) Prephenate <=> Phenylpyruvate. Prephenate <=> Phenylpyruvate + H2O + CO2 (R01373, EC 4.2.1.51). Catalysed by prephenate dehydratase: pheA (NCTC11432_05317).
3) Phenylpyruvate <=> L-Phenylalanine. L-Phenylalanine + 2-Oxoglutarate <=> Phenylpyruvate + L-Glutamate (R00694, EC 2.6.1.1, 2.6.1.9). Catalysed by aspartate aminotransferase: NCTC11432_00313, NCTC11432_00894, aspC (NCTC11432_02484); histidinol-phosphate aminotransferase: hisC_1.

[Zeaxanthin biosynthesis, lycopene => beta-carotene => zeaxanthin (module M01045, partly present)]
1) Lycopene <=> gamma-Carotene. Reaction R05341. No gene is listed for this step.
2) gamma-Carotene <=> beta-Carotene. Reaction R03824. No gene is listed for this step.
3) beta-Carotene <=> beta-Cryptoxanthin. beta-Carotene + 2 Reduced ferredoxin + H+ + Oxygen <=> beta-Cryptoxanthin + 2 Oxidized ferredoxin + H2O (R07558, EC 1.14.15.24). Catalysed by beta-carotene 3-hydroxylase: NCTC11432_00176.
4) beta-Cryptoxanthin <=> Zeaxanthin. beta-Cryptoxanthin + 2 Reduced ferredoxin + H+ + Oxygen <=> Zeaxanthin + 2 Oxidized ferredoxin + H2O (R07559, EC 1.14.15.24). Catalysed by beta-carotene 3-hydroxylase: NCTC11432_00176.

[Further reactions]
Delta7-Avenasterol <=> 5-Dehydroavenasterol. Delta7-Avenasterol + 2 Ferrocytochrome b5 + Oxygen + 2 H+ <=> 5-Dehydroavenasterol + 2 Ferricytochrome b5 + 2 H2O (R07486, EC 1.14.19.20). Catalysed by Delta7-sterol 5-desaturase: NCTC11432_00219.
Episterol <=> 5-Dehydroepisterol. Episterol + 2 Ferrocytochrome b5 + Oxygen + 2 H+ <=> 5-Dehydroepisterol + 2 Ferricytochrome b5 + 2 H2O (R07491, EC 1.14.19.20). Catalysed by Delta7-sterol 5-desaturase: NCTC11432_00219.
3-Oxo-OPC8-CoA <=> OPC6-CoA. OPC6-CoA + Acetyl-CoA <=> CoA + 3-Oxo-OPC8-CoA (R07891, EC 2.3.1.16). Catalysed by acetyl-CoA acyltransferase: fadA.
3-Oxo-OPC6-CoA <=> OPC4-CoA. OPC4-CoA + Acetyl-CoA <=> CoA + 3-Oxo-OPC6-CoA (R07895, EC 2.3.1.16). Catalysed by acetyl-CoA acyltransferase: fadA.
3-Oxo-OPC4-CoA <=> (+)-7-Isojasmonic acid CoA. (+)-7-Isojasmonic acid CoA + Acetyl-CoA <=> CoA + 3-Oxo-OPC4-CoA (R07899, EC 2.3.1.16). Catalysed by acetyl-CoA acyltransferase: fadA.
(S)-3-Hydroxy-3-methylglutaryl-CoA <=> (R)-Mevalonate. (R)-Mevalonate + CoA + 2 NAD+ <=> (S)-3-Hydroxy-3-methylglutaryl-CoA + 2 NADH + 2 H+ (R02081, EC 1.1.1.88). Catalysed by hydroxymethylglutaryl-CoA reductase: mvaA (NCTC11432_02579).
2-Phosphoglycolate <=> Glycolate. 2-Phosphoglycolate + H2O <=> Glycolate + Orthophosphate (R01334, EC 3.1.3.18). Catalysed by phosphoglycolate phosphatase: NCTC11432_01097.
Hydrogen peroxide <=> Oxygen. 2 Hydrogen peroxide <=> Oxygen + 2 H2O (R00009, EC 1.11.1.6). Catalysed by catalase: katE (NCTC11432_00624), katB (NCTC11432_01140), katA (NCTC11432_03003).
Glycine <=> L-Serine. 5,10-Methylenetetrahydrofolate + Glycine + H2O <=> Tetrahydrofolate + L-Serine (R00945, EC 2.1.2.1). Catalysed by glycine hydroxymethyltransferase: glyA (NCTC11432_02331).
Hydroxypyruvate <=> D-Glycerate. D-Glycerate + NAD+ <=> Hydroxypyruvate + NADH + H+ (R01388, EC 1.1.1.26). Catalysed by glyoxylate reductase: ghrB (NCTC11432_01649).
Glycine <=> Ammonia. Glycine + Tetrahydrofolate + NAD+ <=> 5,10-Methylenetetrahydrofolate + Ammonia + CO2 + NADH + H+ (R01221, EC 1.4.1.27). Catalysed by glycine cleavage system P protein (glycine dehydrogenase): gcvP (NCTC11432_01597); dihydrolipoyl dehydrogenase: NCTC11432_00043, NCTC11432_01032, pdhD (NCTC11432_01761); glycine cleavage system T protein (aminomethyltransferase): gcvT (NCTC11432_05305); glycine cleavage system H protein: gcvH_1 (NCTC11432_01453), gcvH_2 (NCTC11432_03998), gcvH_3 (NCTC11432_04762), gcvH_4 (NCTC11432_04848).
2-Methoxy-6-all-trans-polyprenyl-1,4-benzoquinol <=> 5-Methoxy-2-methyl-3-(all-trans-polyprenyl)benzene-1,4-diol. S-Adenosyl-L-methionine + 2-Methoxy-6-all-trans-polyprenyl-1,4-benzoquinol <=> S-Adenosyl-L-homocysteine + 5-Methoxy-2-methyl-3-(all-trans-polyprenyl)benzene-1,4-diol (R09737, EC 2.1.1.201). Catalysed by demethylmenaquinone methyltransferase / 2-methoxy-6-polyprenyl-1,4-benzoquinol methylase: ubiE.
3,4-Dihydroxy-L-phenylalanine <=> 4,5-seco-Dopa. 3,4-Dihydroxy-L-phenylalanine + Oxygen <=> 4,5-seco-Dopa (R08836, EC 1.13.11.-). Catalysed by 4,5-DOPA dioxygenase extradiol: ygiD (NCTC11432_04014).
D-Fructose 6-phosphate <=> D-Mannose 6-phosphate. D-Mannose 6-phosphate <=> D-Fructose 6-phosphate (R00772, EC 5.3.1.8). Catalysed by mannose-6-phosphate isomerase: algA (NCTC11432_03572).
D-Mannose 6-phosphate <=> D-Mannose 1-phosphate (R01818, EC 5.4.2.8). Catalysed by phosphomannomutase: algC (NCTC11432_03259).
D-Mannose 1-phosphate <=> GDP-mannose. GTP + D-Mannose 1-phosphate <=> Diphosphate + GDP-mannose (R00885, EC 2.7.7.13). Catalysed by mannose-1-phosphate guanylyltransferase: rfbM (NCTC11432_03352).
L-Galactose <=> L-Galactono-1,4-lactone. L-Galactose + NAD+ <=> L-Galactono-1,4-lactone + NADH + H+ (R07675, EC 1.1.1.122). Catalysed by D-threo-aldose 1-dehydrogenase: pld1 (NCTC11432_00771).
Uroporphyrinogen III <=> Precorrin 2. 2 S-Adenosyl-L-methionine + Uroporphyrinogen III <=> 2 S-Adenosyl-L-homocysteine + Precorrin 2 (R03194, EC 2.1.1.107). Catalysed by uroporphyrin-III C-methyltransferase: cysG_1 (NCTC11432_00799).
Anthraniloyl-CoA <=> 2-Methylquinolin-4-ol. Anthraniloyl-CoA + 2 Malonyl-CoA <=> 2-Methylquinolin-4-ol + 3 CO2 + 3 CoA (R12049, EC 2.3.1.-). Catalysed by acyl carrier protein: NCTC11432_01851, acpP_1 (NCTC11432_02770), NCTC11432_02963, acpP_2 (NCTC11432_02977), NCTC11432_03654.
Indoleglycerol phosphate <=> Indole. Indoleglycerol phosphate <=> Indole + D-Glyceraldehyde 3-phosphate (R02340, EC 4.2.1.20). Catalysed by tryptophan synthase alpha chain: trpA; tryptophan synthase beta chain: trpB.
L-Methionine <=> S-Adenosyl-L-methionine. Orthophosphate + Diphosphate + S-Adenosyl-L-methionine <=> ATP + L-Methionine + H2O (R00177, EC 2.5.1.6). Catalysed by S-adenosylmethionine synthetase: metK (NCTC11432_03000).
alpha-Carotene <=> Zeinoxanthin. alpha-Carotene + 2 Reduced ferredoxin + H+ + Oxygen <=> Zeinoxanthin + 2 Oxidized ferredoxin + H2O (R07530, EC 1.14.15.24). Catalysed by beta-carotene 3-hydroxylase: NCTC11432_00176.
Canthaxanthin <=> Phoenicoxanthin. Canthaxanthin + 2 Reduced ferredoxin + H+ + Oxygen <=> Phoenicoxanthin + 2 Oxidized ferredoxin + H2O (R07568, EC 1.14.15.24). Catalysed by beta-carotene 3-hydroxylase: NCTC11432_00176.
Phoenicoxanthin <=> Astaxanthin. Phoenicoxanthin + 2 Reduced ferredoxin + H+ + Oxygen <=> Astaxanthin + 2 Oxidized ferredoxin + H2O (R07572, EC 1.14.15.24). Catalysed by beta-carotene 3-hydroxylase: NCTC11432_00176.
